Pathway: Metabolic pathways - Pseudoxanthomonas mexicana (part 6 of 8)
KEGG pathway pmex01100
Organism: Pseudoxanthomonas mexicana (Prokaryotes > Bacteria > other Gammaproteobacteria > Pseudoxanthomonas)
Genes are placed on KEGG's reference pathway by orthology. The organism may not use every step.

## Further reactions
* Ubiquinone + NADH + H+ => Ubiquinol + NAD+. Ubiquinone + NADH + H+ + 4 H+ <=> Ubiquinol + NAD+ + 4 H+ (R11945, EC 7.1.1.2). Catalysed by NADH-quinone oxidoreductase subunit A: H4W19_06765; NADH-quinone oxidoreductase subunit B: H4W19_06760; NADH-quinone oxidoreductase subunit C: H4W19_06755; NADH-quinone oxidoreductase subunit D: H4W19_06750; NADH-quinone oxidoreductase subunit E: nuoE (H4W19_06745); NADH-quinone oxidoreductase subunit F: nuoF (H4W19_06740); NADH-quinone oxidoreductase subunit G: H4W19_06735; NADH-quinone oxidoreductase subunit H: nuoH (H4W19_06730); NADH-quinone oxidoreductase subunit I: nuoI (H4W19_06725); NADH-quinone oxidoreductase subunit J: H4W19_06720; NADH-quinone oxidoreductase subunit K: nuoK (H4W19_06715); NADH-quinone oxidoreductase subunit L: nuoL (H4W19_06710); NADH-quinone oxidoreductase subunit M: H4W19_06705; NADH-quinone oxidoreductase subunit N: nuoN (H4W19_06700).
* D-Ribose 5-phosphate <=> 5-Phospho-alpha-D-ribose 1-diphosphate. ATP + D-Ribose 5-phosphate <=> AMP + 5-Phospho-alpha-D-ribose 1-diphosphate (R01049, EC 2.7.6.1). Catalysed by ribose-phosphate pyrophosphokinase: H4W19_17850.
* 2-Oxoadipate <=> Glutaryl-CoA. 2-Oxoadipate + CoA + NAD+ <=> Glutaryl-CoA + CO2 + NADH + H+ (R01933, EC 1.2.1.-). Catalysed by dihydrolipoyl dehydrogenase: lpdA; 2-oxoglutarate dehydrogenase E2 component (dihydrolipoamide succinyltransferase): sucB.
* Malonyl-[acyl-carrier protein] + Hexadecanoyl-[acp] <=> 3-Oxostearoyl-[acp]. Hexadecanoyl-[acp] + Malonyl-[acyl-carrier protein] <=> 3-Oxostearoyl-[acp] + Acyl-carrier protein + CO2 (R07762, EC 2.3.1.179, 2.3.1.41). Catalysed by 3-oxoacyl-[acyl-carrier-protein] synthase I: H4W19_04710, fabB; 3-oxoacyl-[acyl-carrier-protein] synthase II: fabF, H4W19_04695.
* 3-Oxostearoyl-[acp] <=> (3R)-3-Hydroxyoctadecanoyl-[acyl-carrier protein]. 3-Oxostearoyl-[acp] + NADPH + H+ <=> (3R)-3-Hydroxyoctadecanoyl-[acyl-carrier protein] + NADP+ (R07763, EC 1.1.1.100). Catalysed by 3-oxoacyl-[acyl-carrier protein] reductase: fabG, H4W19_03345.
* (3R)-3-Hydroxyoctadecanoyl-[acyl-carrier protein] <=> (2E)-Octadecenoyl-[acp]. (3R)-3-Hydroxyoctadecanoyl-[acyl-carrier protein] <=> (2E)-Octadecenoyl-[acp] + H2O (R07764, EC 2.3.1.-, 4.2.1.-). Catalysed by 3-hydroxyacyl-[acyl-carrier-protein] dehydratase: fabZ.
* Retinol <=> Retinal. Retinol + NAD+ <=> Retinal + NADH + H+ (R02124, EC 1.1.1.1). Catalysed by S-(hydroxymethyl)glutathione dehydrogenase / alcohol dehydrogenase: H4W19_14370; alcohol dehydrogenase, propanol-preferring: adhP (H4W19_14565).
* CoA <=> Acyl-carrier protein. CoA + Apo-[acyl-carrier protein] <=> Adenosine 3',5'-bisphosphate + Acyl-carrier protein (R01625, EC 2.7.8.7, 2.7.8.-). Catalysed by holo-[acyl-carrier protein] synthase: H4W19_04295; 4'-phosphopantetheinyl transferase: H4W19_12175.
* Pantetheine 4'-phosphate <=> Dephospho-CoA. Dephospho-CoA + H2O <=> Pantetheine 4'-phosphate + AMP (R03036, EC 3.6.1.9). Catalysed by nucleoside triphosphate diphosphatase: mazG (H4W19_17350).
* Acetoacetyl-CoA <=> Acetoacetate. Succinyl-CoA + Acetoacetate <=> Succinate + Acetoacetyl-CoA (R00410, EC 2.8.3.5). Catalysed by 3-oxoacid CoA-transferase subunit A: H4W19_16475; 3-oxoacid CoA-transferase subunit B: H4W19_16480.
* (S)-3-Hydroxybutanoyl-CoA <=> (R)-3-Hydroxybutanoyl-CoA (R03276, EC 5.1.2.3). Catalysed by 3-hydroxyacyl-CoA dehydrogenase / enoyl-CoA hydratase / 3-hydroxybutyryl-CoA epimerase: H4W19_01885.
* (R)-3-Hydroxybutanoyl-CoA <=> Poly-beta-hydroxybutyrate. n (R)-3-Hydroxybutanoyl-CoA <=> Poly-beta-hydroxybutyrate + n CoA (R04254, EC 2.3.1.304). Catalysed by poly[(R)-3-hydroxyalkanoate] polymerase subunit PhaC: H4W19_06575; poly[(R)-3-hydroxyalkanoate] polymerase subunit PhaE: phaE (H4W19_06580).
* Poly-beta-hydroxybutyrate <=> (R)-3-((R)-3-Hydroxybutanoyloxy)butanoate. Poly-beta-hydroxybutyrate + H2O <=> Poly[(R)-3-hydroxybutanoate]x + (R)-3-((R)-3-Hydroxybutanoyloxy)butanoate (R05118, EC 3.1.1.75). Catalysed by poly(3-hydroxybutyrate) depolymerase: phaZ (H4W19_00435).
* (R)-3-((R)-3-Hydroxybutanoyloxy)butanoate <=> (R)-3-Hydroxybutanoate. (R)-3-((R)-3-Hydroxybutanoyloxy)butanoate + H2O <=> 2 (R)-3-Hydroxybutanoate (R00048, EC 3.1.1.22). Catalysed by hydroxybutyrate-dimer hydrolase: H4W19_06590.
* Crotonoyl-CoA <=> Butanoyl-CoA. Butanoyl-CoA + NAD+ <=> Crotonoyl-CoA + NADH + H+ (R01171, EC 1.3.1.44). Catalysed by enoyl-[acyl-carrier protein] reductase / trans-2-enoyl-CoA reductase (NAD+): H4W19_13325.
* 3-Oxopropanoate <=> beta-Alanine. L-Alanine + 3-Oxopropanoate <=> Pyruvate + beta-Alanine (R00907, EC 2.6.1.18). Catalysed by beta-alanine--pyruvate transaminase: H4W19_01035.
* Propanoyl-CoA <=> 2-Methylacetoacetyl-CoA. Propanoyl-CoA + Acetyl-CoA <=> CoA + 2-Methylacetoacetyl-CoA (R00927, EC 2.3.1.16). Catalysed by acetyl-CoA acyltransferase: H4W19_04940.
* Propanoyl-CoA <=> Enzyme N6-(S-propyldihydrolipoyl)lysine. Propanoyl-CoA + Enzyme N6-(dihydrolipoyl)lysine <=> CoA + Enzyme N6-(S-propyldihydrolipoyl)lysine (R10998, EC 2.3.1.168). Catalysed by 2-oxoisovalerate dehydrogenase E2 component (dihydrolipoyl transacylase): H4W19_16080.
* 2,5-Dichloro-4-oxohex-2-enedioate <=> 2,5-Dichloro-carboxymethylenebut-2-en-4-olide. 2,5-Dichloro-carboxymethylenebut-2-en-4-olide + H2O <=> 2,5-Dichloro-4-oxohex-2-enedioate (R06835, EC 3.1.1.45). Catalysed by carboxymethylenebutenolidase: H4W19_06900.
* L-Glutamate <=> L-Glutamine. L-Glutamine + H2O <=> L-Glutamate + Ammonia (R00256, EC 6.3.5.5). Catalysed by carbamoyl-phosphate synthase large subunit: carB; carbamoyl-phosphate synthase small subunit: carA.
* 2-Oxoglutaramate <=> 2-Oxoglutarate. 2-Oxoglutaramate + H2O <=> 2-Oxoglutarate + Ammonia (R00269, EC 3.5.1.3). Catalysed by omega-amidase: H4W19_06345.
* 2-Oxoglutarate <=> L-Glutamate. 2 L-Glutamate + NADP+ <=> L-Glutamine + 2-Oxoglutarate + NADPH + H+ (R00114, EC 1.4.1.13). Catalysed by glutamate synthase (NADPH) large chain: gltB; glutamate synthase (NADPH) small chain: H4W19_12945.
* L-Glutamate <=> (S)-1-Pyrroline-5-carboxylate. (S)-1-Pyrroline-5-carboxylate + NAD+ + 2 H2O <=> L-Glutamate + NADH + H+ (R00707, EC 1.2.1.88). Catalysed by RHH-type transcriptional regulator, proline utilization regulon repressor / proline dehydrogenase / delta 1-pyrroline-5-carboxylate dehydrogenase: putA.
* 2-Oxoglutarate <=> L-Glutamate. L-Glutamate + NAD+ + H2O <=> 2-Oxoglutarate + Ammonia + NADH + H+ (R00243, EC 1.4.1.2). Catalysed by glutamate dehydrogenase: H4W19_03260.
* Glyoxylate <=> Glycolate. Glycolate + NADP+ <=> Glyoxylate + NADPH + H+ (R00465, EC 1.1.1.79). Catalysed by glyoxylate/hydroxypyruvate/2-ketogluconate reductase: H4W19_06840.
* (4R)-4-Hydroxy-2-oxoglutarate <=> L-erythro-4-Hydroxyglutamate. L-erythro-4-Hydroxyglutamate + 2-Oxoglutarate <=> (4R)-4-Hydroxy-2-oxoglutarate + L-Glutamate (R05052, EC 2.6.1.1). Catalysed by aspartate aminotransferase: H4W19_18125.
* L-erythro-4-Hydroxyglutamate <=> L-1-Pyrroline-3-hydroxy-5-carboxylate. L-1-Pyrroline-3-hydroxy-5-carboxylate + NAD+ + 2 H2O <=> L-erythro-4-Hydroxyglutamate + NADH + H+ (R04444, EC 1.2.1.88). Catalysed by RHH-type transcriptional regulator, proline utilization regulon repressor / proline dehydrogenase / delta 1-pyrroline-5-carboxylate dehydrogenase: putA.
* L-erythro-4-Hydroxyglutamate <=> L-1-Pyrroline-3-hydroxy-5-carboxylate. L-1-Pyrroline-3-hydroxy-5-carboxylate + NADP+ + 2 H2O <=> L-erythro-4-Hydroxyglutamate + NADPH + H+ (R04445, EC 1.2.1.88). Catalysed by RHH-type transcriptional regulator, proline utilization regulon repressor / proline dehydrogenase / delta 1-pyrroline-5-carboxylate dehydrogenase: putA.
* L-erythro-4-Hydroxyglutamate <=> L-4-Hydroxyglutamate semialdehyde. L-erythro-4-Hydroxyglutamate + NADH + H+ <=> L-4-Hydroxyglutamate semialdehyde + NAD+ + H2O (R05051, EC 1.2.1.88). Catalysed by RHH-type transcriptional regulator, proline utilization regulon repressor / proline dehydrogenase / delta 1-pyrroline-5-carboxylate dehydrogenase: putA.
* Glycine <=> L-2-Amino-3-oxobutanoic acid. Acetyl-CoA + Glycine <=> CoA + L-2-Amino-3-oxobutanoic acid (R00371, EC 2.3.1.29). Catalysed by glycine C-acetyltransferase: kbl (H4W19_18240).
* Glycine <=> L-Threonine. L-Threonine <=> Glycine + Acetaldehyde (R00751, EC 4.1.2.48). Catalysed by threonine aldolase: H4W19_16220.
* L-Threonine <=> L-2-Amino-3-oxobutanoic acid. L-Threonine + NAD+ <=> L-2-Amino-3-oxobutanoic acid + NADH + H+ (R01465, EC 1.1.1.103). Catalysed by threonine 3-dehydrogenase: tdh (H4W19_18280).
* Acetate <=> Acetyl adenylate. ATP + Acetate <=> Diphosphate + Acetyl adenylate (R00316, EC 6.2.1.1). Catalysed by acetyl-CoA synthetase: acs.
* Acetyl adenylate <=> Acetyl-CoA. Acetyl adenylate + CoA <=> AMP + Acetyl-CoA (R00236, EC 6.2.1.1). Catalysed by acetyl-CoA synthetase: acs.
* Acetaldehyde <=> Acetate. Acetaldehyde + NADP+ + H2O <=> Acetate + NADPH + H+ (R00711, EC 1.2.1.-). Catalysed by aldehyde dehydrogenase: H4W19_14570.
* Acetyl phosphate <=> Acetate. Acetyl phosphate + H2O <=> Acetate + Orthophosphate (R00317, EC 3.6.1.7). Catalysed by acylphosphatase: H4W19_17790.
* Pyruvate <=> Acetyl-CoA. Pyruvate + CoA + NAD+ <=> Acetyl-CoA + CO2 + NADH + H+ (R00209, EC 1.2.1.104). Catalysed by pyruvate dehydrogenase E1 component: aceE (H4W19_14495); dihydrolipoyl dehydrogenase: lpdA; pyruvate dehydrogenase E2 component (dihydrolipoyllysine-residue acetyltransferase): H4W19_11610.
* Pyruvate <=> (R)-Lactate. (R)-Lactate + NAD+ <=> Pyruvate + NADH + H+ (R00704, EC 1.1.1.28). Catalysed by D-lactate dehydrogenase (quinone): dld (H4W19_14100).
* Pyruvate <=> L-Cysteine. L-Cysteine + H2O <=> Hydrogen sulfide + Pyruvate + Ammonia (R00782, EC 4.4.1.1). Catalysed by cystathionine gamma-lyase: H4W19_16425.
* L-Cystine <=> Thiocysteine. L-Cystine + H2O <=> Pyruvate + Ammonia + Thiocysteine (R02408, EC 4.4.1.1). Catalysed by cystathionine gamma-lyase: H4W19_16425.
* L-Cysteate <=> 3-Sulfopyruvate. L-Cysteate + 2-Oxoglutarate <=> 3-Sulfopyruvate + L-Glutamate (R02433, EC 2.6.1.1). Catalysed by aspartate aminotransferase: H4W19_18125.
* D-Alanine <=> D-Alanyl-D-alanine. ATP + 2 D-Alanine <=> ADP + Orthophosphate + D-Alanyl-D-alanine (R01150, EC 6.3.2.4). Catalysed by D-alanine-D-alanine ligase: H4W19_09405.
* Pyruvate <=> Mercaptopyruvate. Mercaptopyruvate + Thioredoxin <=> Hydrogen sulfide + Pyruvate + Thioredoxin disulfide (R03105, EC 2.8.1.2). Catalysed by thiosulfate/3-mercaptopyruvate sulfurtransferase: H4W19_07575.
* L-Cysteine <=> D-Cysteine (R00903, EC 5.1.1.10). Catalysed by amino-acid racemase: H4W19_06465.
* 3-Sulfinylpyruvate <=> 3-Sulfino-L-alanine. 3-Sulfino-L-alanine + 2-Oxoglutarate <=> 3-Sulfinylpyruvate + L-Glutamate (R02619, EC 2.6.1.1). Catalysed by aspartate aminotransferase: H4W19_18125.
* Pyruvate <=> (R)-Lactate. (R)-Lactate + Quinone <=> Pyruvate + Hydroquinone (R11591, EC 1.1.5.12). Catalysed by D-lactate dehydrogenase (quinone): dld.
* Mercaptopyruvate <=> L-Cysteine. L-Cysteine + 2-Oxoglutarate <=> Mercaptopyruvate + Glutamate (R00896, EC 2.6.1.1). Catalysed by aspartate aminotransferase: H4W19_18125.
* Phosphoenolpyruvate <=> Pyruvate. Nucleoside triphosphate + Pyruvate <=> NDP + Phosphoenolpyruvate (R02320, EC 2.7.1.40). Catalysed by pyruvate kinase: pyk.
* Oxaloacetate <=> L-Aspartate. L-Aspartate + H2O + Oxygen <=> Oxaloacetate + Ammonia + Hydrogen peroxide (R00357, EC 1.4.3.16). Catalysed by L-aspartate oxidase: H4W19_03920.
* 2-Oxoglutarate <=> Succinyl-CoA. 2-Oxoglutarate + CoA + NAD+ <=> Succinyl-CoA + CO2 + NADH + H+ (R08549, EC 1.2.1.105). Catalysed by 2-oxoglutarate dehydrogenase E1 component: H4W19_03090; dihydrolipoyl dehydrogenase: lpdA; 2-oxoglutarate dehydrogenase E2 component (dihydrolipoamide succinyltransferase): sucB.
* L-Glutamine <=> D-Glutamine (R00579, EC 5.1.1.10). Catalysed by amino-acid racemase: H4W19_06465.
* 5'-Methylthioadenosine <=> 5'-S-Methyl-5'-thioinosine. 5'-Methylthioadenosine + H2O <=> 5'-S-Methyl-5'-thioinosine + Ammonia (R09660, EC 3.5.4.31). Catalysed by 5-methylthioadenosine/S-adenosylhomocysteine deaminase: H4W19_02365.
* 5'-S-Methyl-5'-thioinosine <=> S-Methyl-5-thio-D-ribose 1-phosphate. 5'-S-Methyl-5'-thioinosine + Orthophosphate <=> Hypoxanthine + S-Methyl-5-thio-D-ribose 1-phosphate (R09668, EC 2.4.2.44). Catalysed by 5'-methylthioinosine phosphorylase: H4W19_01970.
* 2-Methylprop-2-enoyl-CoA <=> (S)-3-Hydroxyisobutyryl-CoA. 2-Methylprop-2-enoyl-CoA + H2O <=> (S)-3-Hydroxyisobutyryl-CoA (R04224, EC 4.2.1.17). Catalysed by 3-hydroxyacyl-CoA dehydrogenase / enoyl-CoA hydratase / 3-hydroxybutyryl-CoA epimerase: H4W19_01885.
* (S)-Methylmalonate semialdehyde <=> Propanoyl-CoA. (S)-Methylmalonate semialdehyde + CoA + NAD+ <=> Propanoyl-CoA + CO2 + NADH + H+ (R00935, EC 1.2.1.27). Catalysed by malonate-semialdehyde dehydrogenase (acetylating) / methylmalonate-semialdehyde dehydrogenase: H4W19_01025.
* (S)-Methylmalonate semialdehyde <=> L-3-Aminoisobutanoate. L-Alanine + (S)-Methylmalonate semialdehyde <=> Pyruvate + L-3-Aminoisobutanoate (R04187, EC 2.6.1.18). Catalysed by beta-alanine--pyruvate transaminase: H4W19_01035.
* 2-Methylpropanoyl-CoA <=> [Dihydrolipoyllysine-residue (2-methylpropanoyl)transferase] S-(2-methylpropanoyl)dihydrolipoyllysine. 2-Methylpropanoyl-CoA + Enzyme N6-(dihydrolipoyl)lysine <=> CoA + [Dihydrolipoyllysine-residue (2-methylpropanoyl)transferase] S-(2-methylpropanoyl)dihydrolipoyllysine (R02662, EC 2.3.1.168). Catalysed by 2-oxoisovalerate dehydrogenase E2 component (dihydrolipoyl transacylase): H4W19_16080.
* (9Z,12Z,15Z)-Octadecatrienoic acid <=> Phosphatidylcholine. Phosphatidylcholine + H2O <=> 1-Acyl-sn-glycero-3-phosphocholine + (9Z,12Z,15Z)-Octadecatrienoic acid (R07859, EC 3.1.1.4). Catalysed by phospholipase A1/A2: H4W19_06260.
* (9Z,12Z,15Z)-Octadecatrienoic acid <=> Phosphatidylcholine. Phosphatidylcholine + H2O <=> 2-Acyl-sn-glycero-3-phosphocholine + (9Z,12Z,15Z)-Octadecatrienoic acid (R07860, EC 3.1.1.32). Catalysed by phospholipase A1/A2: H4W19_06260.
* D-Phenylalanine <=> Phenylpyruvate. D-Phenylalanine + H2O + Quinone <=> Phenylpyruvate + Ammonia + Hydroquinone (R01374, EC 1.4.5.1). Catalysed by D-amino-acid dehydrogenase: H4W19_00490, H4W19_13865.
* Phenylpyruvate <=> 2-Hydroxyphenylacetate. Phenylpyruvate + Oxygen <=> 2-Hydroxyphenylacetate + CO2 (R01372, EC 1.13.11.27). Catalysed by 4-hydroxyphenylpyruvate dioxygenase: hppD.
* 2-Phenylacetamide <=> Phenylacetic acid. 2-Phenylacetamide + H2O <=> Phenylacetic acid + Ammonia (R02540, EC 3.5.1.4). Catalysed by amidase: H4W19_18105.
* 3-Fumarylpyruvate <=> Fumarate + Pyruvate. 3-Fumarylpyruvate + H2O <=> Fumarate + Pyruvate (R01085, EC 3.7.1.20). Catalysed by fumarylpyruvate hydrolase: H4W19_09590.
* L-Phenylalanine <=> 2-Phenylacetamide. L-Phenylalanine + Oxygen <=> 2-Phenylacetamide + CO2 (R00698, EC 1.11.1.21). Catalysed by catalase-peroxidase: katG (H4W19_07390).
* L-Phenylalanine <=> L-Tyrosine. Tetrahydrobiopterin + L-Phenylalanine + Oxygen <=> Dihydrobiopterin + L-Tyrosine + H2O (R01795, EC 1.14.16.1). Catalysed by phenylalanine-4-hydroxylase: H4W19_13270.
* Mandelonitrile <=> Prunasin. Prunasin + H2O <=> Mandelonitrile + D-Glucose (R02558, EC 3.2.1.21). Catalysed by beta-glucosidase: H4W19_05910, H4W19_08250, H4W19_17215.
* Prunasin <=> Amygdalin. Prunasin + D-Glucose <=> Amygdalin + H2O (R02985, EC 3.2.1.21). Catalysed by beta-glucosidase: H4W19_05910, H4W19_08250, H4W19_17215.
* Quercetin <=> Isoquercitrin. Isoquercitrin + H2O <=> Quercetin + beta-D-Glucose (R13065, EC 3.2.1.21). Catalysed by beta-glucosidase: H4W19_05910, H4W19_08250, H4W19_17215.
* 4-Coumaryl alcohol <=> p-Hydroxyphenyl lignin (R04007, EC 1.11.1.21). Catalysed by catalase-peroxidase: katG.
* Coniferyl alcohol <=> Guaiacyl lignin (R02596, EC 1.11.1.21). Catalysed by catalase-peroxidase: katG.
* Sinapyl alcohol <=> Syringyl lignin (R03919, EC 1.11.1.21). Catalysed by catalase-peroxidase: katG.
* Itaconate <=> Itaconyl-CoA. ATP + Itaconate + CoA <=> ADP + Orthophosphate + Itaconyl-CoA (R02404, EC 6.2.1.5). Catalysed by succinyl-CoA synthetase alpha subunit: sucD; succinyl-CoA synthetase beta subunit: sucC.
* 2-Aminomuconate <=> gamma-Oxalocrotonate. 2-Aminomuconate + H2O <=> gamma-Oxalocrotonate + Ammonia (R03887, EC 3.5.99.5). Catalysed by 2-aminomuconate deaminase: H4W19_03330.
* Glycerone phosphate <=> Methylglyoxal. Glycerone phosphate <=> Methylglyoxal + Orthophosphate (R01016, EC 4.2.3.3). Catalysed by methylglyoxal synthase: H4W19_12950.
* D-Fructose 6-phosphate <=> D-Fructose 1,6-bisphosphate. Diphosphate + D-Fructose 6-phosphate <=> Orthophosphate + D-Fructose 1,6-bisphosphate (R00764, EC 2.7.1.90). Catalysed by ATP-dependent phosphofructokinase / diphosphate-dependent phosphofructokinase: H4W19_10390.
* GTP <=> GMP. GTP + H2O <=> GMP + Diphosphate (R00426, EC 3.6.1.9). Catalysed by nucleoside triphosphate diphosphatase: mazG.
* GTP <=> Guanosine 3'-diphosphate 5'-triphosphate. ATP + GTP <=> AMP + Guanosine 3'-diphosphate 5'-triphosphate (R00429, EC 2.7.6.5). Catalysed by GTP pyrophosphokinase: H4W19_17250; GTP diphosphokinase / guanosine-3',5'-bis(diphosphate) 3'-diphosphatase: H4W19_10150.
* Guanosine 3'-diphosphate 5'-triphosphate <=> Guanosine 3',5'-bis(diphosphate). Guanosine 3'-diphosphate 5'-triphosphate + H2O <=> Guanosine 3',5'-bis(diphosphate) + Orthophosphate (R03409, EC 3.6.1.11, 3.6.1.40). Catalysed by exopolyphosphatase / guanosine-5'-triphosphate,3'-diphosphate pyrophosphatase: ppx (H4W19_01280).
* Guanosine 3',5'-bis(diphosphate) <=> GDP. Guanosine 3',5'-bis(diphosphate) + H2O <=> GDP + Diphosphate (R00336, EC 3.1.7.2). Catalysed by GTP diphosphokinase / guanosine-3',5'-bis(diphosphate) 3'-diphosphatase: H4W19_10150.
* GDP <=> GTP. GTP + Pyruvate <=> GDP + Phosphoenolpyruvate (R00430, EC 2.7.1.40). Catalysed by pyruvate kinase: pyk.
* GTP <=> 3',5'-Cyclic GMP. GTP <=> 3',5'-Cyclic GMP + Diphosphate (R00434, EC 4.6.1.1). Catalysed by adenylate cyclase: H4W19_01945.
* Guanine <=> GMP. GMP + Diphosphate <=> Guanine + 5-Phospho-alpha-D-ribose 1-diphosphate (R01229, EC 2.4.2.8). Catalysed by hypoxanthine phosphoribosyltransferase: H4W19_01965.
* Xanthine <=> Xanthosine 5'-phosphate. Xanthosine 5'-phosphate + Diphosphate <=> Xanthine + 5-Phospho-alpha-D-ribose 1-diphosphate (R02142, EC 2.4.2.8). Catalysed by hypoxanthine phosphoribosyltransferase: H4W19_01965.
* Xanthosine 5'-phosphate <=> Xanthosine. Xanthosine 5'-phosphate + H2O <=> Xanthosine + Orthophosphate (R02719, EC 3.1.3.5). Catalysed by 5'-nucleotidase: H4W19_03275; 5'/3'-nucleotidase: surE.
* dGTP <=> dGMP. dGTP + H2O <=> dGMP + Diphosphate (R01855, EC 3.6.1.-). Catalysed by XTP/dITP diphosphohydrolase: rdgB (H4W19_10180).
* Deoxyguanosine <=> dGMP. dGMP + H2O <=> Deoxyguanosine + Orthophosphate (R01968, EC 3.1.3.5). Catalysed by 5'-nucleotidase: H4W19_03275; 5'/3'-nucleotidase: surE.
* Dihydrofolate <=> Folate. Dihydrofolate + NAD+ <=> Folate + NADH + H+ (R02235, EC 1.5.1.3). Catalysed by dihydrofolate reductase: H4W19_17455.
* Folate <=> Tetrahydrofolate. Tetrahydrofolate + 2 NAD+ <=> Folate + 2 NADH + 2 H+ (R00937, EC 1.5.1.3). Catalysed by dihydrofolate reductase: H4W19_17455.
* Tetrahydrofolate <=> 10-Formyltetrahydrofolate. 10-Formyltetrahydrofolate + H2O <=> Formate + Tetrahydrofolate (R00944, EC 3.5.1.10). Catalysed by formyltetrahydrofolate deformylase: purU (H4W19_13480).
* Folinic acid <=> 5,10-Methenyltetrahydrofolate. ATP + Folinic acid + H+ <=> ADP + Orthophosphate + 5,10-Methenyltetrahydrofolate (R02301, EC 6.3.3.2). Catalysed by 5-formyltetrahydrofolate cyclo-ligase: H4W19_10265.
* Tetrahydrofolate <=> 10-Formyltetrahydrofolate. L-Methionyl-tRNA + 10-Formyltetrahydrofolate <=> Tetrahydrofolate + N-Formylmethionyl-tRNA (R03940, EC 2.1.2.9). Catalysed by methionyl-tRNA formyltransferase: H4W19_15205.
* Tetrahydrofolate <=> 5,10-Methenyltetrahydrofolate. 5'-Phosphoribosylglycinamide + 5,10-Methenyltetrahydrofolate + H2O <=> 5'-Phosphoribosyl-N-formylglycinamide + Tetrahydrofolate (R04326, EC 2.1.2.2). Catalysed by phosphoribosylglycinamide formyltransferase 1: H4W19_08880.
* Folate <=> Tetrahydrofolate. Tetrahydrofolate + 2 NADP+ <=> Folate + 2 NADPH + 2 H+ (R00940, EC 1.5.1.3). Catalysed by dihydrofolate reductase: H4W19_17455.
* Dihydrofolate <=> Folate. Dihydrofolate + NADP+ <=> Folate + NADPH + H+ (R02236, EC 1.5.1.3). Catalysed by dihydrofolate reductase: H4W19_17455.
* Thiosulfate <=> Sulfite. Thiosulfate + Cyanide ion <=> Sulfite + Thiocyanate (R01931, EC 2.8.1.1). Catalysed by thiosulfate/3-mercaptopyruvate sulfurtransferase: H4W19_07575.
* P1,P4-Bis(5'-adenosyl)tetraphosphate <=> ADP. P1,P4-Bis(5'-adenosyl)tetraphosphate + H2O <=> 2 ADP (R00125, EC 3.6.1.41). Catalysed by bis(5'-nucleosyl)-tetraphosphatase (symmetrical): H4W19_17460.
* AMP <=> Adenine. AMP + H2O <=> Adenine + D-Ribose 5-phosphate (R00182, EC 3.2.2.4). Catalysed by AMP nucleosidase: H4W19_14415; pyrimidine/purine-5'-nucleotide nucleosidase: H4W19_08395.
* AMP <=> Adenosine. ATP + Adenosine <=> ADP + AMP (R00185, EC 2.7.1.20). Catalysed by adenosine kinase: H4W19_15535.
* Adenosine <=> Adenine. Adenosine + Orthophosphate <=> Adenine + alpha-D-Ribose 1-phosphate (R01561, EC 2.4.2.1). Catalysed by purine-nucleoside/S-methyl-5'-thioadenosine phosphorylase / adenosine deaminase: pgeF.
* AMP <=> Adenine. AMP + Diphosphate <=> Adenine + 5-Phospho-alpha-D-ribose 1-diphosphate (R00190, EC 2.4.2.7). Catalysed by adenine phosphoribosyltransferase: H4W19_10575.
* ATP <=> AMP. ATP + H2O <=> AMP + Diphosphate (R00087, EC 3.6.1.9). Catalysed by nucleoside triphosphate diphosphatase: mazG.
* ATP <=> 3',5'-Cyclic AMP. ATP <=> 3',5'-Cyclic AMP + Diphosphate (R00089, EC 4.6.1.1). Catalysed by adenylate cyclase: H4W19_01945.
* dATP <=> dADP. dATP + Pyruvate <=> dADP + Phosphoenolpyruvate (R01138, EC 2.7.1.40). Catalysed by pyruvate kinase: pyk.
* dADP <=> dAMP. ATP + dAMP <=> ADP + dADP (R01547, EC 2.7.4.3). Catalysed by adenylate kinase: H4W19_10385.
* dAMP <=> Deoxyadenosine. dAMP + H2O <=> Deoxyadenosine + Orthophosphate (R02088, EC 3.1.3.5). Catalysed by 5'-nucleotidase: H4W19_03275; 5'/3'-nucleotidase: surE.
* L-Methionine <=> L-Methionine S-oxide. L-Methionine + Thioredoxin disulfide + H2O <=> L-Methionine S-oxide + Thioredoxin (R02025, EC 1.8.4.14). Catalysed by L-methionine (R)-S-oxide reductase: H4W19_11420.
* Cob(I)yrinate a,c diamide <=> Adenosyl cobyrinate a,c diamide. Cob(I)yrinate a,c diamide + ATP <=> Adenosyl cobyrinate a,c diamide + Triphosphate (R05220, EC 2.5.1.17). Catalysed by cob(I)alamin adenosyltransferase: H4W19_17495.
* 1-(5'-Phosphoribosyl)-5-amino-4-imidazolecarboxamide <=> 5-Amino-4-imidazolecarboxyamide. 1-(5'-Phosphoribosyl)-5-amino-4-imidazolecarboxamide + Diphosphate <=> 5-Amino-4-imidazolecarboxyamide + 5-Phospho-alpha-D-ribose 1-diphosphate (R04378, EC 2.4.2.7). Catalysed by adenine phosphoribosyltransferase: H4W19_10575.
* IMP <=> Hypoxanthine. IMP + Diphosphate <=> Hypoxanthine + 5-Phospho-alpha-D-ribose 1-diphosphate (R01132, EC 2.4.2.8). Catalysed by hypoxanthine phosphoribosyltransferase: H4W19_01965.
* Dimethylallyl diphosphate <=> tRNA containing 6-isopentenyladenosine. Dimethylallyl diphosphate + tRNA adenine <=> Diphosphate + tRNA containing 6-isopentenyladenosine (R01122, EC 2.5.1.75). Catalysed by tRNA dimethylallyltransferase: miaA (H4W19_00625).
* 3-Methyl-2-oxobutanoic acid <=> L-Valine. L-Valine + Pyruvate <=> 3-Methyl-2-oxobutanoic acid + L-Alanine (R01215, EC 2.6.1.66). Catalysed by alanine-synthesizing transaminase: H4W19_14450.
* 3-Methyl-2-oxobutanoic acid <=> L-Valine. L-Valine + H2O + NAD+ <=> 3-Methyl-2-oxobutanoic acid + Ammonia + NADH + H+ (R01434, EC 1.4.1.9). Catalysed by leucine dehydrogenase: H4W19_02720.
* 3-Methyl-2-oxobutanoic acid <=> [Dihydrolipoyllysine-residue (2-methylpropanoyl)transferase] S-(2-methylpropanoyl)dihydrolipoyllysine. 3-Methyl-2-oxobutanoic acid + Enzyme N6-(lipoyl)lysine <=> [Dihydrolipoyllysine-residue (2-methylpropanoyl)transferase] S-(2-methylpropanoyl)dihydrolipoyllysine + CO2 (R01701, EC 1.2.4.4). Catalysed by 2-oxoisovalerate dehydrogenase E1 component subunit alpha: pdhA; 2-oxoisovalerate dehydrogenase E1 component subunit beta: H4W19_16090; 2-oxoisovalerate dehydrogenase E1 component: H4W19_06195.
* 2-Oxobutanoate <=> 2-(alpha-Hydroxypropyl)thiamine diphosphate. 2-Oxobutanoate + Thiamin diphosphate <=> 2-(alpha-Hydroxypropyl)thiamine diphosphate + CO2 (R10996, EC 1.2.4.4). Catalysed by 2-oxoisovalerate dehydrogenase E1 component subunit alpha: pdhA; 2-oxoisovalerate dehydrogenase E1 component subunit beta: H4W19_16090; 2-oxoisovalerate dehydrogenase E1 component: H4W19_06195.
* 2-(alpha-Hydroxypropyl)thiamine diphosphate <=> Enzyme N6-(S-propyldihydrolipoyl)lysine. 2-(alpha-Hydroxypropyl)thiamine diphosphate + Enzyme N6-(lipoyl)lysine <=> Enzyme N6-(S-propyldihydrolipoyl)lysine + Thiamin diphosphate (R10997, EC 1.2.4.4). Catalysed by 2-oxoisovalerate dehydrogenase E1 component subunit alpha: pdhA; 2-oxoisovalerate dehydrogenase E1 component subunit beta: H4W19_16090; 2-oxoisovalerate dehydrogenase E1 component: H4W19_06195.
* (S)-3-Methyl-2-oxopentanoic acid <=> L-Isoleucine. L-Isoleucine + NAD+ + H2O <=> (S)-3-Methyl-2-oxopentanoic acid + Ammonia + NADH + H+ (R02196, EC 1.4.1.9). Catalysed by leucine dehydrogenase: H4W19_02720.
* (S)-3-Methyl-2-oxopentanoic acid <=> [Dihydrolipoyllysine-residue (2-methylpropanoyl)transferase] S-(2-methylbutanoyl)dihydrolipoyllysine. (S)-3-Methyl-2-oxopentanoic acid + Enzyme N6-(lipoyl)lysine <=> [Dihydrolipoyllysine-residue (2-methylpropanoyl)transferase] S-(2-methylbutanoyl)dihydrolipoyllysine + CO2 (R04225, EC 1.2.4.4). Catalysed by 2-oxoisovalerate dehydrogenase E1 component subunit alpha: pdhA; 2-oxoisovalerate dehydrogenase E1 component subunit beta: H4W19_16090; 2-oxoisovalerate dehydrogenase E1 component: H4W19_06195.
* (S)-2-Methylbutanoyl-CoA <=> [Dihydrolipoyllysine-residue (2-methylpropanoyl)transferase] S-(2-methylbutanoyl)dihydrolipoyllysine. (S)-2-Methylbutanoyl-CoA + Enzyme N6-(dihydrolipoyl)lysine <=> CoA + [Dihydrolipoyllysine-residue (2-methylpropanoyl)transferase] S-(2-methylbutanoyl)dihydrolipoyllysine (R03174, EC 2.3.1.168). Catalysed by 2-oxoisovalerate dehydrogenase E2 component (dihydrolipoyl transacylase): H4W19_16080.
* D-Fructose <=> D-Fructose 6-phosphate. ATP + D-Fructose <=> ADP + D-Fructose 6-phosphate (R00760, EC 2.7.1.4). Catalysed by fructokinase: H4W19_15355.
* D-Fructose 1-phosphate <=> Glycerone phosphate. D-Fructose 1-phosphate <=> Glycerone phosphate + D-Glyceraldehyde (R02568, EC 4.1.2.13). Catalysed by fructose-bisphosphate aldolase, class I: H4W19_09735.
* D-Mannose <=> D-Mannose 6-phosphate. Protein N(pi)-phospho-L-histidine + D-Mannose <=> Protein histidine + D-Mannose 6-phosphate (R02630, EC 2.7.1.191). Catalysed by mannose PTS system EIIA component: H4W19_08955.
* beta-D-Glucose <=> beta-D-Glucose 6-phosphate. ATP + beta-D-Glucose <=> ADP + beta-D-Glucose 6-phosphate (R01600, EC 2.7.1.2). Catalysed by glucokinase: H4W19_04655, glk, H4W19_14190, H4W19_15305.
* CTP <=> CMP. CTP + H2O <=> CMP + Diphosphate (R00515, EC 3.6.1.9, 3.6.1.-). Catalysed by nucleoside triphosphate diphosphatase: mazG; nucleoside triphosphate pyrophosphatase: maf (H4W19_07920).
* CMP <=> Cytosine. CMP + H2O <=> Cytosine + D-Ribose 5-phosphate (R00510, EC 3.2.2.10). Catalysed by pyrimidine/purine-5'-nucleotide nucleosidase: H4W19_08395.
